One subsystem of S36_minglc_871_04-11-2021 (andreas-wagner-uzh/community-assembly-2022), a genome-scale metabolic model of an organism or community that the file does not name: 6 reactions.
The model file names no subsystems; reactions are grouped by the subsystem or pathway that their identifiers have in BiGG, VMH, KEGG or MetaCyc, so a group may be only a fragment of its pathway.

- Sulfite + L-Cysteine => H2S + L-Cysteate in the cytosol. L-Cysteine hydrogen-sulfide-lyase (adding sulfite), no gene assigned.
- H2S + O-Acetyl-L-homoserine => Acetate + Homocysteine in the cytosol. O-Acetyl-L-homoserine acetate-lyase (adding methanethiol), no gene assigned.
- H2O + 2,3-diketo5-methylthio-1-phosphopentane => Phosphate + 1,2-dihydroxy-3-keto-5-methylthiopentene in the cytosol. 5-(Methylthio)-2,3-dioxopentyl-phosphate phosphohydrolase, no gene assigned.
- NAD + 2 L-Cysteine <=> NADH + H+ + L-Cystine in the cytosol. NADH:L-cystine oxidoreductase, no gene assigned.
- H2O + O-Succinyl-L-homoserine => NH3 + Succinate + 2-Oxobutyrate in the cytosol. O-Succinyl-L-homoserine succinate-lyase (adding cysteine), no gene assigned.
- Sulfite + mercppyr => Pyruvate + H+ + tsul in the cytosol. 3-Mercaptopyruvate:cyanide sulfurtransferase, no gene assigned.

Subsystem: Cysteine and methionine metabolism